Fatty acid metabolism - Methylovorus sp. MP688
KEGG pathway mep01212
Organism: Methylovorus sp. MP688 (Prokaryotes > Bacteria > Betaproteobacteria > Methylovorus)
Genes are placed on KEGG's reference pathway by orthology. The organism may not use every step.
Class: Pathway map

[Fatty acid biosynthesis, elongation (module M00083, complete in this genome)]
1) Acetyl-[acyl-carrier protein] + Malonyl-[acyl-carrier protein] => Acetoacetyl-[acp]. Acetyl-[acyl-carrier protein] + Malonyl-[acyl-carrier protein] <=> Acetoacetyl-[acp] + CO2 + Acyl-carrier protein (R04355, EC 2.3.1.179, 2.3.1.41). Catalysed by 3-oxoacyl-[acyl-carrier-protein] synthase I: fabB (MPQ_0909); 3-oxoacyl-[acyl-carrier-protein] synthase II: MPQ_1270, MPQ_1458.
2) Acetoacetyl-[acp] => (3R)-3-Hydroxybutanoyl-[acyl-carrier protein]. (3R)-3-Hydroxybutanoyl-[acyl-carrier protein] + NADP+ <=> Acetoacetyl-[acp] + NADPH + H+ (R04533, EC 1.1.1.100). Catalysed by 3-oxoacyl-[acyl-carrier protein] reductase: MPQ_1460, MPQ_2424.
3) (3R)-3-Hydroxybutanoyl-[acyl-carrier protein] => But-2-enoyl-[acyl-carrier protein]. (3R)-3-Hydroxybutanoyl-[acyl-carrier protein] <=> But-2-enoyl-[acyl-carrier protein] + H2O (R04428, EC 4.2.1.59). Catalysed by 3-hydroxyacyl-[acyl-carrier protein] dehydratase / trans-2-decenoyl-[acyl-carrier protein] isomerase: fabA (MPQ_0908); 3-hydroxyacyl-[acyl-carrier-protein] dehydratase: MPQ_1473.
4) But-2-enoyl-[acyl-carrier protein] => Butyryl-[acp]. Butyryl-[acp] + NAD+ <=> But-2-enoyl-[acyl-carrier protein] + NADH + H+ (R04429, EC 1.3.1.9). Catalysed by enoyl-[acyl-carrier protein] reductase I: fabI (MPQ_1531). Alternatively: Butyryl-[acp] + NADP+ <=> But-2-enoyl-[acyl-carrier protein] + NADPH + H+ (R04430, EC 1.3.1.10). Catalysed by enoyl-[acyl-carrier protein] reductase I: fabI.
5) Butyryl-[acp] + Malonyl-[acyl-carrier protein] => 3-Oxohexanoyl-[acp]. Butyryl-[acp] + Malonyl-[acyl-carrier protein] <=> 3-Oxohexanoyl-[acp] + CO2 + Acyl-carrier protein (R04952, EC 2.3.1.179, 2.3.1.41). Catalysed by 3-oxoacyl-[acyl-carrier-protein] synthase I: fabB; 3-oxoacyl-[acyl-carrier-protein] synthase II: MPQ_1270, MPQ_1458.
6) 3-Oxohexanoyl-[acp] => (3R)-3-Hydroxyhexanoyl-[acyl-carrier protein]. (3R)-3-Hydroxyhexanoyl-[acyl-carrier protein] + NADP+ <=> 3-Oxohexanoyl-[acp] + NADPH + H+ (R04953, EC 1.1.1.100). Catalysed by 3-oxoacyl-[acyl-carrier protein] reductase: MPQ_1460, MPQ_2424.
7) (3R)-3-Hydroxyhexanoyl-[acyl-carrier protein] => trans-Hex-2-enoyl-[acp]. (3R)-3-Hydroxyhexanoyl-[acyl-carrier protein] <=> trans-Hex-2-enoyl-[acp] + H2O (R04954, EC 4.2.1.59). Catalysed by 3-hydroxyacyl-[acyl-carrier protein] dehydratase / trans-2-decenoyl-[acyl-carrier protein] isomerase: fabA; 3-hydroxyacyl-[acyl-carrier-protein] dehydratase: MPQ_1473.
8) trans-Hex-2-enoyl-[acp] => Hexanoyl-[acp]. Hexanoyl-[acp] + NAD+ <=> trans-Hex-2-enoyl-[acp] + NADH + H+ (R04955, EC 1.3.1.9). Catalysed by enoyl-[acyl-carrier protein] reductase I: fabI. Alternatively: Hexanoyl-[acp] + NADP+ <=> trans-Hex-2-enoyl-[acp] + NADPH + H+ (R04956, EC 1.3.1.10). Catalysed by enoyl-[acyl-carrier protein] reductase I: fabI.
9) Hexanoyl-[acp] + Malonyl-[acyl-carrier protein] => 3-Oxooctanoyl-[acp]. Hexanoyl-[acp] + Malonyl-[acyl-carrier protein] <=> 3-Oxooctanoyl-[acp] + CO2 + Acyl-carrier protein (R04957, EC 2.3.1.179, 2.3.1.41). Catalysed by 3-oxoacyl-[acyl-carrier-protein] synthase I: fabB; 3-oxoacyl-[acyl-carrier-protein] synthase II: MPQ_1270, MPQ_1458.
10) 3-Oxooctanoyl-[acp] => (3R)-3-Hydroxyoctanoyl-[acyl-carrier protein]. (3R)-3-Hydroxyoctanoyl-[acyl-carrier protein] + NADP+ <=> 3-Oxooctanoyl-[acp] + NADPH + H+ (R04536, EC 1.1.1.100). Catalysed by 3-oxoacyl-[acyl-carrier protein] reductase: MPQ_1460, MPQ_2424.
11) (3R)-3-Hydroxyoctanoyl-[acyl-carrier protein] => trans-Oct-2-enoyl-[acp]. (3R)-3-Hydroxyoctanoyl-[acyl-carrier protein] <=> trans-Oct-2-enoyl-[acp] + H2O (R04537, EC 4.2.1.59). Catalysed by 3-hydroxyacyl-[acyl-carrier protein] dehydratase / trans-2-decenoyl-[acyl-carrier protein] isomerase: fabA; 3-hydroxyacyl-[acyl-carrier-protein] dehydratase: MPQ_1473.
12) trans-Oct-2-enoyl-[acp] => Octanoyl-[acp]. Octanoyl-[acp] + NAD+ <=> trans-Oct-2-enoyl-[acp] + NADH + H+ (R04958, EC 1.3.1.9). Catalysed by enoyl-[acyl-carrier protein] reductase I: fabI. Alternatively: Octanoyl-[acp] + NADP+ <=> trans-Oct-2-enoyl-[acp] + NADPH + H+ (R04959, EC 1.3.1.10). Catalysed by enoyl-[acyl-carrier protein] reductase I: fabI.
13) Octanoyl-[acp] + Malonyl-[acyl-carrier protein] => 3-Oxodecanoyl-[acp]. Octanoyl-[acp] + Malonyl-[acyl-carrier protein] <=> 3-Oxodecanoyl-[acp] + CO2 + Acyl-carrier protein (R04960, EC 2.3.1.179, 2.3.1.41). Catalysed by 3-oxoacyl-[acyl-carrier-protein] synthase I: fabB; 3-oxoacyl-[acyl-carrier-protein] synthase II: MPQ_1270, MPQ_1458.
14) 3-Oxodecanoyl-[acp] => (3R)-3-Hydroxydecanoyl-[acyl-carrier protein]. (3R)-3-Hydroxydecanoyl-[acyl-carrier protein] + NADP+ <=> 3-Oxodecanoyl-[acp] + NADPH (R04534, EC 1.1.1.100). Catalysed by 3-oxoacyl-[acyl-carrier protein] reductase: MPQ_1460, MPQ_2424.
15) (3R)-3-Hydroxydecanoyl-[acyl-carrier protein] => trans-Dec-2-enoyl-[acp]. (3R)-3-Hydroxydecanoyl-[acyl-carrier protein] <=> trans-Dec-2-enoyl-[acp] + H2O (R04535, EC 4.2.1.59). Catalysed by 3-hydroxyacyl-[acyl-carrier protein] dehydratase / trans-2-decenoyl-[acyl-carrier protein] isomerase: fabA; 3-hydroxyacyl-[acyl-carrier-protein] dehydratase: MPQ_1473.
16) trans-Dec-2-enoyl-[acp] => Decanoyl-[acp]. Decanoyl-[acp] + NAD+ <=> trans-Dec-2-enoyl-[acp] + NADH + H+ (R04961, EC 1.3.1.9). Catalysed by enoyl-[acyl-carrier protein] reductase I: fabI. Alternatively: Decanoyl-[acp] + NADP+ <=> trans-Dec-2-enoyl-[acp] + NADPH + H+ (R04962, EC 1.3.1.10). Catalysed by enoyl-[acyl-carrier protein] reductase I: fabI.
17) Decanoyl-[acp] + Malonyl-[acyl-carrier protein] => 3-Oxododecanoyl-[acp]. Decanoyl-[acp] + Malonyl-[acyl-carrier protein] <=> 3-Oxododecanoyl-[acp] + CO2 + Acyl-carrier protein (R04963, EC 2.3.1.179, 2.3.1.41). Catalysed by 3-oxoacyl-[acyl-carrier-protein] synthase I: fabB; 3-oxoacyl-[acyl-carrier-protein] synthase II: MPQ_1270, MPQ_1458.
18) 3-Oxododecanoyl-[acp] => (3R)-3-Hydroxydodecanoyl-[acyl-carrier protein]. (3R)-3-Hydroxydodecanoyl-[acyl-carrier protein] + NADP+ <=> 3-Oxododecanoyl-[acp] + NADPH + H+ (R04964, EC 1.1.1.100). Catalysed by 3-oxoacyl-[acyl-carrier protein] reductase: MPQ_1460, MPQ_2424.
19) (3R)-3-Hydroxydodecanoyl-[acyl-carrier protein] => trans-Dodec-2-enoyl-[acp]. (3R)-3-Hydroxydodecanoyl-[acyl-carrier protein] <=> trans-Dodec-2-enoyl-[acp] + H2O (R04965, EC 4.2.1.59). Catalysed by 3-hydroxyacyl-[acyl-carrier protein] dehydratase / trans-2-decenoyl-[acyl-carrier protein] isomerase: fabA; 3-hydroxyacyl-[acyl-carrier-protein] dehydratase: MPQ_1473.
20) trans-Dodec-2-enoyl-[acp] => Dodecanoyl-[acyl-carrier protein]. Dodecanoyl-[acyl-carrier protein] + NAD+ <=> trans-Dodec-2-enoyl-[acp] + NADH + H+ (R04724, EC 1.3.1.9). Catalysed by enoyl-[acyl-carrier protein] reductase I: fabI. Alternatively: Dodecanoyl-[acyl-carrier protein] + NADP+ <=> trans-Dodec-2-enoyl-[acp] + NADPH + H+ (R04725, EC 1.3.1.10). Catalysed by enoyl-[acyl-carrier protein] reductase I: fabI.
21) Dodecanoyl-[acyl-carrier protein] + Malonyl-[acyl-carrier protein] => 3-Oxotetradecanoyl-[acp]. Dodecanoyl-[acyl-carrier protein] + Malonyl-[acyl-carrier protein] <=> 3-Oxotetradecanoyl-[acp] + CO2 + Acyl-carrier protein (R04726, EC 2.3.1.179, 2.3.1.41). Catalysed by 3-oxoacyl-[acyl-carrier-protein] synthase I: fabB; 3-oxoacyl-[acyl-carrier-protein] synthase II: MPQ_1270, MPQ_1458.
22) 3-Oxotetradecanoyl-[acp] => (3R)-3-Hydroxytetradecanoyl-[acyl-carrier protein]. (3R)-3-Hydroxytetradecanoyl-[acyl-carrier protein] + NADP+ <=> 3-Oxotetradecanoyl-[acp] + NADPH + H+ (R04566, EC 1.1.1.100). Catalysed by 3-oxoacyl-[acyl-carrier protein] reductase: MPQ_1460, MPQ_2424.
23) (3R)-3-Hydroxytetradecanoyl-[acyl-carrier protein] => trans-Tetradec-2-enoyl-[acp]. (3R)-3-Hydroxytetradecanoyl-[acyl-carrier protein] <=> trans-Tetradec-2-enoyl-[acp] + H2O (R04568, EC 4.2.1.59). Catalysed by 3-hydroxyacyl-[acyl-carrier protein] dehydratase / trans-2-decenoyl-[acyl-carrier protein] isomerase: fabA; 3-hydroxyacyl-[acyl-carrier-protein] dehydratase: MPQ_1473.
24) trans-Tetradec-2-enoyl-[acp] => Tetradecanoyl-[acp]. Tetradecanoyl-[acp] + NAD+ <=> trans-Tetradec-2-enoyl-[acp] + NADH + H+ (R04966, EC 1.3.1.9). Catalysed by enoyl-[acyl-carrier protein] reductase I: fabI. Alternatively: Tetradecanoyl-[acp] + NADP+ <=> trans-Tetradec-2-enoyl-[acp] + NADPH + H+ (R04967, EC 1.3.1.10). Catalysed by enoyl-[acyl-carrier protein] reductase I: fabI.
25) Tetradecanoyl-[acp] + Malonyl-[acyl-carrier protein] => 3-Oxohexadecanoyl-[acp]. Tetradecanoyl-[acp] + Malonyl-[acyl-carrier protein] <=> 3-Oxohexadecanoyl-[acp] + CO2 + Acyl-carrier protein (R04968, EC 2.3.1.179, 2.3.1.41). Catalysed by 3-oxoacyl-[acyl-carrier-protein] synthase I: fabB; 3-oxoacyl-[acyl-carrier-protein] synthase II: MPQ_1270, MPQ_1458.
26) 3-Oxohexadecanoyl-[acp] => (3R)-3-Hydroxypalmitoyl-[acyl-carrier protein]. (3R)-3-Hydroxypalmitoyl-[acyl-carrier protein] + NADP+ <=> 3-Oxohexadecanoyl-[acp] + NADPH + H+ (R04543, EC 1.1.1.100). Catalysed by 3-oxoacyl-[acyl-carrier protein] reductase: MPQ_1460, MPQ_2424.
27) (3R)-3-Hydroxypalmitoyl-[acyl-carrier protein] => trans-Hexadec-2-enoyl-[acp]. (3R)-3-Hydroxypalmitoyl-[acyl-carrier protein] <=> trans-Hexadec-2-enoyl-[acp] + H2O (R04544, EC 4.2.1.59). Catalysed by 3-hydroxyacyl-[acyl-carrier protein] dehydratase / trans-2-decenoyl-[acyl-carrier protein] isomerase: fabA; 3-hydroxyacyl-[acyl-carrier-protein] dehydratase: MPQ_1473.
28) trans-Hexadec-2-enoyl-[acp] => Hexadecanoyl-[acp]. Hexadecanoyl-[acp] + NAD+ <=> trans-Hexadec-2-enoyl-[acp] + NADH + H+ (R04969, EC 1.3.1.9). Catalysed by enoyl-[acyl-carrier protein] reductase I: fabI. Alternatively: Hexadecanoyl-[acp] + NADP+ <=> trans-Hexadec-2-enoyl-[acp] + NADPH + H+ (R04970, EC 1.3.1.10). Catalysed by enoyl-[acyl-carrier protein] reductase I: fabI.

[Fatty acid biosynthesis, initiation (module M00082, complete in this genome)]
1) Acetyl-CoA => Malonyl-CoA. ATP + Acetyl-CoA + HCO3- <=> ADP + Orthophosphate + Malonyl-CoA (R00742, EC 6.4.1.2). Catalysed by acetyl-CoA carboxylase, biotin carboxylase subunit: accC (MPQ_0023); acetyl-CoA carboxylase carboxyl transferase subunit alpha: accA (MPQ_1749); acetyl-CoA carboxylase carboxyl transferase subunit beta: accD (MPQ_1609); acetyl-CoA carboxylase biotin carboxyl carrier protein: accB (MPQ_0024).
2) Malonyl-CoA => Malonyl-[acyl-carrier protein]. Malonyl-CoA + Acyl-carrier protein <=> CoA + Malonyl-[acyl-carrier protein] (R01626, EC 2.3.1.39). Catalysed by [acyl-carrier-protein] S-malonyltransferase: fabD (MPQ_1461).
3) From the substrate of step 1: Acetyl-CoA => Acetyl-[acyl-carrier protein]. Reaction R01624. No gene is listed for this step.
4) Acetyl-[acyl-carrier protein] + Malonyl-[acyl-carrier protein] => Acetoacetyl-[acp]. Reaction R04355 (fabB, MPQ_1270, MPQ_1458), as in step 1 of module M00083.
* Alternative to steps 3-4: Acetyl-CoA + Malonyl-[acyl-carrier protein] => Acetoacetyl-[acp]. Acetyl-CoA + Malonyl-[acyl-carrier protein] <=> Acetoacetyl-[acp] + CoA + CO2 (R10707, EC 2.3.1.180). Catalysed by 3-oxoacyl-[acyl-carrier-protein] synthase III: fabH (MPQ_1462), MPQ_2729.

[Further reactions]
* Hexadecanoic acid => Palmitoyl-CoA. ATP + Hexadecanoic acid + CoA <=> AMP + Palmitoyl-CoA + Diphosphate (R01280, EC 6.2.1.3). Catalysed by long-chain-fatty-acid---CoA ligase: fAA1 (MPQ_1962), MPQ_2559.
* Hexadecanoyl-[acp] => 3-Oxostearoyl-[acp]. Hexadecanoyl-[acp] + Malonyl-[acyl-carrier protein] <=> 3-Oxostearoyl-[acp] + Acyl-carrier protein + CO2 (R07762, EC 2.3.1.179, 2.3.1.41). Catalysed by 3-oxoacyl-[acyl-carrier-protein] synthase I: fabB; 3-oxoacyl-[acyl-carrier-protein] synthase II: MPQ_1270, MPQ_1458.
* 3-Oxostearoyl-[acp] => (3R)-3-Hydroxyoctadecanoyl-[acyl-carrier protein]. 3-Oxostearoyl-[acp] + NADPH + H+ <=> (3R)-3-Hydroxyoctadecanoyl-[acyl-carrier protein] + NADP+ (R07763, EC 1.1.1.100). Catalysed by 3-oxoacyl-[acyl-carrier protein] reductase: MPQ_1460, MPQ_2424.
* (3R)-3-Hydroxyoctadecanoyl-[acyl-carrier protein] => (2E)-Octadecenoyl-[acp]. (3R)-3-Hydroxyoctadecanoyl-[acyl-carrier protein] <=> (2E)-Octadecenoyl-[acp] + H2O (R07764, EC 2.3.1.-, 4.2.1.-). Catalysed by 3-hydroxyacyl-[acyl-carrier-protein] dehydratase: MPQ_1473.
* (2E)-Octadecenoyl-[acp] => Octadecanoyl-[acyl-carrier protein]. (2E)-Octadecenoyl-[acp] + NADH + H+ <=> Octadecanoyl-[acyl-carrier protein] + NAD+ (R07765, EC 1.3.1.9). Catalysed by enoyl-[acyl-carrier protein] reductase I: fabI.
* Links Stearoyl-CoA and Oleoyl-CoA. Stearoyl-CoA + 2 Ferrocytochrome b5 + Oxygen + 2 H+ <=> Oleoyl-CoA + 2 Ferricytochrome b5 + 2 H2O (R02222, EC 1.14.19.1). Catalysed by stearoyl-CoA desaturase (Delta-9 desaturase): ole1 (MPQ_0350), MPQ_1379.

[Modules complete in this genome]
* beta-Oxidation, acyl-CoA synthesis (M00086)
* Fatty acid biosynthesis, initiation (M00082)
* Fatty acid biosynthesis, elongation (M00083)
